De Novo Triacylglycerol Biosynthesis TG(18:1(9Z)/22:6(4Z,7Z,10Z,13Z,16Z,19Z)/18:3(6Z,9Z,12Z)) (SMP0155244, PW156913)

Organism: Bos taurus
Category: Metabolite Pathway / Metabolic
Propagated by homology from SMP0022555

Summary:
A triglyceride (TG, triacylglycerol, TAG, or triacylglyceride) is an ester derived from glycerol and three fatty acids. Triglycerides are the main constituents of body fat in humans and other animals, as well as vegetable fat. They are also present in the blood to enable the bidirectional transference of adipose fat and blood glucose from the liver, and are a major component of human skin oils. (Wikipedia) De novo biosynthesis of triglycerides is also known as the phosphatidic acid pathway, and it is mainly associated with the liver and adipose tissue. All membrane-localized enzymes are coloured dark green in the image. First, dihydroxyacetone phosphate (or glycerone phosphate) from glycolysis is used by the cytosolic enzyme glycerol-3-phosphate dehydrogenase [NAD(+)] to synthesize sn-glycerol 3-phosphate. Second, the mitochondrial outer membrane enzyme glycerol-3-phosphate acyltransferase esterifies an acyl-group to the sn-1 position of sn-glycerol 3-phosphate to form 1-acyl-sn-glycerol 3-phosphate (lysophosphatidic acid or LPA). The next three steps are localized to the endoplasmic reticulum membrane. The enzyme 1-acyl-sn-glycerol-3-phosphate acyltransferase converts LPA into phosphatidic acid (1,2-diacyl-sn-glycerol 3-phosphate) by esterifying an acyl-group to the sn-2 position of the glycerol backbone. Next, magnesium-dependent phosphatidate phosphatase catalyzes the conversion of phosphatidic acid into diacylglycerol. Last, the enzyme diacylglycerol O-acyltransferase synthesizes triacylglycerol from diacylglycerol and a fatty acyl-CoA.

Reactions among these elements:
1. Dihydroxyacetone phosphate + NADH => Glycerol 3-phosphate + NAD; catalyst: Glycerol-3-phosphate dehydrogenase [NAD(+)], cytoplasmic (GPD1)
2. Oleoyl-CoA + Glycerol 3-phosphate => Coenzyme A + LysoPA(18:1(9Z)/0:0); catalyst: Glycerol-3-phosphate acyltransferase (GNPAT), glycerol-3-phosphate acyltransferase
3. LysoPA(18:1(9Z)/0:0) + Docosahexaenoyl-CoA => Coenzyme A + PA(18:1(9Z)/22:6(4Z,7Z,10Z,13Z,16Z,19Z)); catalyst: 1-Acyl-sn-glycerol-3-phosphate acyltransferase (AGPAT1)
4. PA(18:1(9Z)/22:6(4Z,7Z,10Z,13Z,16Z,19Z)) + Water => DG(18:1(9Z)/22:6(4Z,7Z,10Z,13Z,16Z,19Z)/0:0) + Phosphate; catalyst: Phosphatidate phosphatase
5. DG(18:1(9Z)/22:6(4Z,7Z,10Z,13Z,16Z,19Z)/0:0) + γ-Linolenoyl-CoA => TG(18:1(9Z)/22:6(4Z,7Z,10Z,13Z,16Z,19Z)/18:3(6Z,9Z,12Z)) + Coenzyme A; catalyst: Diacylglycerol O-acyltransferase

Proteins:
Glycerol-3-phosphate dehydrogenase [NAD(+)], cytoplasmic (GPD1, Q5EA88)

Metabolites:
Coenzyme A; DG(18:1(9Z)/22:6(4Z,7Z,10Z,13Z,16Z,19Z)/0:0); Dihydroxyacetone phosphate; Docosahexaenoyl-CoA; Glycerol 3-phosphate; Hydrogen Ion; LysoPA(18:1(9Z)/0:0); NAD; NADH; Oleoyl-CoA; PA(18:1(9Z)/22:6(4Z,7Z,10Z,13Z,16Z,19Z)); Phosphate; TG(18:1(9Z)/22:6(4Z,7Z,10Z,13Z,16Z,19Z)/18:3(6Z,9Z,12Z)); Water; γ-Linolenoyl-CoA

References:
PMID 16305752, PMID 16276094, PMID 11860120, PMID 19393038, PMID 11827942, PMID 12077321